blankName (saracardoso/Metabolic_Models): Sulfur metabolism
Organism: Homo sapiens
8 reactions and 7 genes.

- 3-sulfinoalanine + AKG + H+ → 3-sulfinylpyruvic acid + glutamate in the cytosol. MAR03861 (EC 2.6.1.1), encoded by GOT1.
- 3-sulfinylpyruvic acid + H2O → H+ + pyruvate + sulfite in the cytosol. MAR03851, no gene assigned.
- 3-sulfinylpyruvic acid + H2O → H+ + pyruvate + sulfite in the mitochondria. MAR03866, no gene assigned.
- SAM + THF → 5-methyl-THF + SAH in the cytosol. MAR03915 (EC 2.1.1.8), encoded by HNMT.
- H2O + PAP → AMP + Pi in the cytosol. MAR04084 (EC 3.1.3.7), encoded by BPNT2 or BPNT1. PMID 10224133.
- H2O + PAPS → adenylyl sulfate + Pi in the cytosol. MAR04187 (EC 3.1.3.7), encoded by BPNT2 or BPNT1. PMID 10224133.
- dimethylglycine + H+ + SAH → SAM + sarcosine in the cytosol. MAR04701 (EC 1.5.8.4), encoded by SARDH or DMGDH. Closed in the default model.
- H2O + H2S2O3 → 2 H+ + H2S + sulfate in the cytosol. MAR04840 (EC 1.1.1.50), encoded by AKR1C4.

Genes: GOT1, HNMT, BPNT2, BPNT1, SARDH, DMGDH, AKR1C4